The Consensus Genome-Scale Metabolic Model of Yeast (rpazuki/Organisms-Of-Interest): Glutathione metabolism
Organism: an organism or community that the file does not name
19 reactions and 17 genes.

1. gamma-glutamylcysteine synthetase (r_0460), EC 6.3.2.2
   ATP + L-cysteine + L-glutamate → ADP + H+ + L-gamma-glutamyl-L-cysteine + phosphate  (cytoplasm)
   Genes: YJL101C [Fusarium_graminearum@Seq_6394]
   KEGG R00894; MetaNetX MNXR100074

2. glutathione synthetase (r_0485), EC 6.3.2.3
   ATP + L-gamma-glutamyl-L-cysteine + L-glycine → ADP + glutathione + H+ + phosphate  (cytoplasm)
   Genes: YOL049W [Fusarium_graminearum@Seq_2419]
   KEGG R00497; MetaNetX MNXR100450

3. g-glutamyltransferase (r_0457), EC 2.3.2.2, 3.4.19.13
   glutathione + L-alanine → L-cysteinylglycine + L-gamma-glutamyl-L-alanine  (cytoplasm)
   Genes: YLR299W [Fusarium_graminearum@Seq_12397] or YLR299W [Fusarium_graminearum@Seq_5846]
   MetaNetX MNXR100451

4. glutathione peridoxase (r_0483), EC 1.11.1.15, 1.11.1.9
   2 glutathione + hydrogen peroxide ⇌ glutathione disulfide + 2 H2O  (cytoplasm)
   Genes: YIR037W [Fusarium_graminearum@Seq_2969] or YNL229C [Fusarium_graminearum@Seq_421] or YNL229C [Fusarium_graminearum@Seq_8399] or YDR513W [Fusarium_graminearum@Seq_9928]
   KEGG R00274; MetaNetX MNXR100446

5. glutathione oxidoreductase (r_0481), EC 1.8.1.7
   glutathione disulfide + H+ + NADPH → 2 glutathione + NADP(+)  (cytoplasm)
   Genes: (YDR513W [Fusarium_graminearum@Seq_9928] and YPL091W [Fusarium_graminearum@Seq_4959]) or (YDR098C [Fusarium_graminearum@Seq_9516] and YPL091W [Fusarium_graminearum@Seq_4959])
   KEGG R00115; MetaNetX MNXR100098

6. glucose 6-phosphate dehydrogenase (r_0466), EC 1.1.1.49
   D-glucose 6-phosphate + NADP(+) → 6-O-phosphono-D-glucono-1,5-lactone + H+ + NADPH  (cytoplasm)
   Genes: YNL241C [Fusarium_graminearum@Seq_8193]
   Evidence: PMID 2269430
   KEGG R00835; MetaNetX MNXR99907

7. isocitrate dehydrogenase (NADP) (r_0659), EC 1.1.1.42
   isocitrate + NADP(+) → 2-oxoglutarate + CO2 + NADPH  (cytoplasm)
   Genes: YDL066W [Fusarium_graminearum@Seq_2823]
   Evidence: PMID 9175438
   MetaNetX MNXR100781

8. phosphogluconate dehydrogenase (r_0889), EC 1.1.1.44
   6-phospho-D-gluconate + NADP(+) → CO2 + D-ribulose 5-phosphate + NADPH  (cytoplasm)
   Genes: YGR256W [Fusarium_graminearum@Seq_10430]
   Evidence: PMID 24626
   KEGG R01528; MetaNetX MNXR100389

9. glutathione oxidoreductase (r_0482), EC 1.8.1.7
   glutathione disulfide + H+ + NADPH → 2 glutathione + NADP(+)  (mitochondrion)
   Genes: YPL059W [Fusarium_graminearum@Seq_12384] and YPL091W [Fusarium_graminearum@Seq_4959]
   Evidence: PMID 14672937
   KEGG R00115; MetaNetX MNXR100098

10. isocitrate dehydrogenase (r_2131), EC 1.1.1.42
   isocitrate + NADP(+) → 2-oxoglutarate + CO2 + NADPH  (mitochondrion)
   Genes: YDL066W [Fusarium_graminearum@Seq_2823]
   Evidence: PMID 1989987, 8099357
   KEGG R00267; MetaNetX MNXR100781

11. isocitrate dehydrogenase (NADP+), peroxisomal (r_0661), EC 1.1.1.42
   isocitrate + NADP(+) → 2-oxoglutarate + CO2 + NADPH  (peroxisome)
   Genes: YDL066W [Fusarium_graminearum@Seq_2823]
   Evidence: PMID 9175438
   KEGG R00267; MetaNetX MNXR100781

12. ornithine decarboxylase (r_0817), EC 4.1.1.17
   H+ + ornithine → CO2 + putrescine  (cytoplasm)
   Genes: YKL184W [Fusarium_graminearum@Seq_12459]
   MetaNetX MNXR102209

13. spermidine synthase (r_1001), EC 2.5.1.16
   putrescine + S-adenosylmethioninamine → 5'-S-methyl-5'-thioadenosine + H+ + spermidine  (cytoplasm)
   Genes: YPR069C [Fusarium_graminearum@Seq_7615] or Fusarium_graminearum@Seq_4151
   KEGG R01920; MetaNetX MNXR95860

14. ribonucleotide reductase (r_0974), EC 1.17.4.1
   ADP + TRX1 → dADP + H2O + TRX1 disulphide  (cytoplasm)
   Genes: YER070W [Fusarium_graminearum@Seq_8619] or YJL026W [Fusarium_graminearum@Seq_7269]
   KEGG R02017; MetaNetX MNXR104060

15. ribonucleotide reductase (r_0975), EC 1.17.4.1
   ADP + TRX1 → dADP + H2O + TRX1 disulphide  (nucleus)
   Genes: YER070W [Fusarium_graminearum@Seq_8619] or YJL026W [Fusarium_graminearum@Seq_7269]
   KEGG R02017; MetaNetX MNXR104060

16. ribonucleotide reductase (r_0976), EC 1.17.4.1
   CDP + TRX1 → dCDP + H2O + TRX1 disulphide  (cytoplasm)
   Genes: YER070W [Fusarium_graminearum@Seq_8619] or YJL026W [Fusarium_graminearum@Seq_7269]
   KEGG R02024; MetaNetX MNXR104064

17. ribonucleotide reductase (r_0977), EC 1.17.4.1
   CDP + TRX1 → dCDP + H2O + TRX1 disulphide  (nucleus)
   Genes: YER070W [Fusarium_graminearum@Seq_8619] or YJL026W [Fusarium_graminearum@Seq_7269]
   KEGG R02024; MetaNetX MNXR104064

18. ribonucleotide reductase (r_0978), EC 1.17.4.1
   GDP + TRX1 → dGDP + H2O + TRX1 disulphide  (cytoplasm)
   Genes: YER070W [Fusarium_graminearum@Seq_8619] or YJL026W [Fusarium_graminearum@Seq_7269]
   KEGG R02019; MetaNetX MNXR104062

19. ribonucleotide reductase (r_0979), EC 1.17.4.1
   GDP + TRX1 → dGDP + H2O + TRX1 disulphide  (nucleus)
   Genes: YER070W [Fusarium_graminearum@Seq_8619] or YJL026W [Fusarium_graminearum@Seq_7269]
   KEGG R02019; MetaNetX MNXR104062